A KEGG organism pathway
Organism: Mycobacterium avium subsp. paratuberculosis MAP4 (Prokaryotes > Bacteria > Actinomycetota > Mycobacterium)
Projected from a reference pathway through KEGG orthologs, so not all of it need apply to this organism.
Only part of this genome's gene assignments is listed here.

## Reactions
  Tetraacylated phosphatidyl-myo-inositol dimannoside => Tetraacylated phosphatidyl-myo-inositol trimannoside. GDP-D-mannose + Tetraacylated phosphatidyl-myo-inositol dimannoside <=> GDP + Tetraacylated phosphatidyl-myo-inositol trimannoside (R11995, EC 2.4.1.-). Catalysed by alpha-1,6-mannosyltransferase: MAP4_1780.
  beta-D-Mannosylphosphodecaprenol + Triacylated phosphatidyl-myo-inositol tetramannoside => Triacylated phosphatidyl-myo-inositol pentamannoside. beta-D-Mannosylphosphodecaprenol + Triacylated phosphatidyl-myo-inositol tetramannoside <=> Decaprenol phosphate + Triacylated phosphatidyl-myo-inositol pentamannoside (R11997, EC 2.4.1.-). Catalysed by alpha-1,2-mannosyltransferase: MAP4_1194.
  beta-D-Mannosylphosphodecaprenol + Tetraacylated phosphatidyl-myo-inositol tetramannoside => Tetraacylated phosphatidyl-myo-inositol pentamannoside. beta-D-Mannosylphosphodecaprenol + Tetraacylated phosphatidyl-myo-inositol tetramannoside <=> Decaprenol phosphate + Tetraacylated phosphatidyl-myo-inositol pentamannoside (R11998, EC 2.4.1.-). Catalysed by alpha-1,2-mannosyltransferase: MAP4_1194.
  GDP-D-mannose + 1-Phosphatidyl-D-myo-inositol => Phosphatidyl-myo-inositol monomannoside. GDP-D-mannose + 1-Phosphatidyl-D-myo-inositol <=> GDP + Phosphatidyl-myo-inositol monomannoside (R12038, EC 2.4.1.345). Catalysed by phosphatidyl-myo-inositol alpha-mannosyltransferase: MAP4_1104.
  Phosphatidyl-myo-inositol monomannoside => Triacylated phosphatidyl-myo-inositol monomannoside. Acyl-CoA + Phosphatidyl-myo-inositol monomannoside <=> CoA + Triacylated phosphatidyl-myo-inositol monomannoside (R12039, EC 2.3.1.265). Catalysed by phosphatidylinositol dimannoside acyltransferase: MAP4_1103.
  Triacylated phosphatidyl-myo-inositol monomannoside => Triacylated phosphatidyl-myo-inositol dimannoside. GDP-D-mannose + Triacylated phosphatidyl-myo-inositol monomannoside <=> GDP + Triacylated phosphatidyl-myo-inositol dimannoside (R12041, EC 2.4.1.346). Catalysed by phosphatidyl-myo-inositol dimannoside synthase: MAP4_1902.
  Triacylated phosphatidyl-myo-inositol dimannoside => Triacylated phosphatidyl-myo-inositol trimannoside. GDP-D-mannose + Triacylated phosphatidyl-myo-inositol dimannoside <=> GDP + Triacylated phosphatidyl-myo-inositol trimannoside (R11994, EC 2.4.1.-). Catalysed by alpha-1,6-mannosyltransferase: MAP4_1780.
  Phosphatidyl-myo-inositol monomannoside => Phosphatidyl-myo-inositol dimannoside. GDP-D-mannose + Phosphatidyl-myo-inositol monomannoside <=> GDP + Phosphatidyl-myo-inositol dimannoside (R12040, EC 2.4.1.346). Catalysed by phosphatidyl-myo-inositol dimannoside synthase: MAP4_1902.
  Phosphatidyl-myo-inositol dimannoside => Triacylated phosphatidyl-myo-inositol dimannoside. Acyl-CoA + Phosphatidyl-myo-inositol dimannoside <=> CoA + Triacylated phosphatidyl-myo-inositol dimannoside (R12042, EC 2.3.1.265). Catalysed by phosphatidylinositol dimannoside acyltransferase: MAP4_1103.

## Other genes on the map
  MAP4_3639: arabinosyltransferase C [K11387; EC 2.4.2.-]
  MAP4_1909: alpha-1,2-mannosyltransferase [K13671; EC 2.4.1.-]
  MAP4_3656: arabinofuranosyltransferase [K13687; EC 2.4.2.-]
  MAP4_1916: alpha-1,6-mannosyltransferase [K14337; EC 2.4.1.-]
  MAP4_2668: alpha-1,6-mannosyltransferase [K14339; EC 2.4.1.-]
  MAP4_1019: conserved membrane protein [K16647; EC 2.4.2.47]
  MAP4_0086: arabinofuranan 3-O-arabinosyltransferase [K16648; EC 2.4.2.-]
  MAP4_4160: methylthioxylose transferase [K23176]

This pathway is Lipoarabinomannan (LAM) biosynthesis - Mycobacterium avium subsp. paratuberculosis MAP4.
KEGG pathway mao00571
Class: Metabolism > Glycan biosynthesis and metabolism

Lipoarabinomannan (LAM), as well as structurally related lipomannan (LM) and phosphatidylinositol mannosides (PIMs), are major glycolipids found on the mycobacterial cell wall. LAM is synthesized from phosphatidylinositol (PI) and in a biochemical pathway of PI => PIMs => LM =>LAM. Structually, LAM and LM are an extension of PIMs containing an alpha1,6-linked mannan core with alpha1,2-monomannose side chains. The mannan core of LAM is in turn arabinosylated by a linear alpha1,5-linked Araf backbone, punctutated by alpha1,3-linked branching. LAM can be substituted by several capping motifs, which determine the ability of LAM to modulate the immune response through the interaction with different receptors containing C-type lectins (map04625). It has been shown that the immunomodulatory properties of LAM and related glycolipids contribute to the survival of Mycobacteriaum tuberculosis, the causative agent of tuberculosis (map05152).
